Gordonibacter_pamelaeae_7_10_1_bT_DSM_19378 (opencobra/cobratoolbox): Others
Organism: Gordonibacter pamelaeae
3 reactions and 2 genes.

1. NG,NG-Dimethyl-L-arginine dimethylamidohydrolase (DMLARGAH)
   H2O + NG,NG-Dimethyl-L-arginine ⇌ L-citrulline + Dimethylamine  (cytosol)
   Genes: 657308.3.peg.1100

2. RE3351C
   H2O + 5-Hydroxyisourate ⇌ CO2 + (R)-Allantoin  (cytosol)

3. Peptide-methionine thioredoxin-disulfide S-oxidoreductase (TRDOXOX)
   H2O + Oxidized thioredoxin + Peptide-L-methionine ⇌ Reduced thioredoxin + Peptide-L-methionine (R)-S-oxide  (cytosol)
   Genes: 657308.3.peg.2357